One subsystem of blankName (saracardoso/Metabolic_Models), a genome-scale metabolic model of Homo sapiens: 40 reactions and 25 genes.

reaction | equation | compartment | EC | gene rule | PMID
MAR00859 | LacCer pool + UDP-N-acetylglucosamine -> H+ + lc3Cer + UDP | cytosol | 2.4.1.206 | B3GNT5 | -
MAR00860 | lc3Cer + UDP-galactose -> H+ + lc4Cer + UDP | cytosol | 2.4.1.86 | B3GALT2 or B3GALT1 or B3GALT5 | - Closed in the default model.
MAR00864 | GDP-L-fucose + lc4Cer -> GDP + H+ + IV2Fuc-Lc4Cer | cytosol | 2.4.1.69 | FUT1 or FUT2 | - Closed in the default model.
MAR00867 | IV2Fuc-Lc4Cer + UDP-N-acetyl-D-galactosamine -> H+ + type I A glycolipid + UDP | cytosol | 2.4.1.40 | ABO | - Closed in the default model.
MAR00870 | GDP-L-fucose + type I A glycolipid -> fucacgalfucgalacglcgalgluside heparan sulfate + GDP + H+ | cytosol | 2.4.1.65 | FUT5 or FUT6 or FUT3 | - Closed in the default model.
MAR00868 | IV2Fuc-Lc4Cer + UDP-galactose -> H+ + type I B glycolipid + UDP | cytosol | 2.4.1.37 | ABO | - Closed in the default model.
MAR00865 | lc4Cer + UDP-galactose -> G00038 + H+ + UDP | cytosol | 2.4.1.87 | GBGT1 | - Closed in the default model.
MAR00866 | G00038 + GDP-L-fucose -> GDP + H+ + type I B glycolipid | cytosol | 2.4.1.69 | FUT1 or FUT2 | - Closed in the default model.
MAR00875 | lc3Cer + UDP-galactose -> H+ + paragloboside + UDP | cytosol | 2.4.1.- | B4GALT1 or B4GALT2 or B4GALT4 or B4GALT3 | -
MAR00876 | CMP-N-acetylneuraminate + paragloboside -> CMP + H+ + sialyl-3-paragloboside | cytosol | 2.4.99.10 | ST3GAL6 | - Closed in the default model.
MAR00877 | CMP-N-acetylneuraminate + sialyl-3-paragloboside -> 3,8-LD1 + CMP + H+ | cytosol | 2.4.99.8 | ST8SIA1 | - Closed in the default model.
MAR00878 | GDP-L-fucose + sialyl-3-paragloboside -> GDP + H+ + IV3NeuAc,III3Fuc-nLc4Cer | cytosol | 2.4.1.152, 2.4.1.- | FUT9 or FUT7 or FUT4 | - Closed in the default model.
MAR00883 | GDP-L-fucose + paragloboside -> GDP + H+ + IV2Fuc-nLc4Cer | cytosol | 2.4.1.69 | FUT1 or FUT2 | - Closed in the default model.
MAR00884 | IV2Fuc-nLc4Cer + UDP-N-acetyl-D-galactosamine -> H+ + type II A antigen + UDP | cytosol | 2.4.1.40 | ABO | - Closed in the default model.
MAR00885 | type II A antigen + UDP-galactose -> G00057 + H+ + UDP | cytosol | 2.4.1.- | - | - Closed in the default model.
MAR00886 | G00057 + GDP-L-fucose -> GDP + H+ + type III H glycolipid | cytosol | 2.4.1.69 | FUT1 or FUT2 | - Closed in the default model.
MAR00887 | type III H glycolipid + UDP-N-acetyl-D-galactosamine -> H+ + type III A glycolipid + UDP | cytosol | 2.4.1.40 | ABO | - Closed in the default model.
MAR00889 | paragloboside + UDP-N-acetylglucosamine -> H+ + nLc5Cer + UDP | cytosol | 2.4.1.149, 2.4.1.- | B3GNT2 or B4GAT1 or B3GNT4 or B3GNT3 | -
MAR00890 | nLc5Cer + UDP-galactose -> H+ + nLc6Cer + UDP | cytosol | 2.4.1.- | B4GALT1 or B4GALT2 or B4GALT4 or B4GALT3 | -
MAR00891 | nLc6Cer + UDP-N-acetylglucosamine -> H+ + nLc7Cer + UDP | cytosol | 2.4.1.149, 2.4.1.- | B3GNT2 or B4GAT1 or B3GNT4 or B3GNT3 | - Closed in the default model.
MAR00892 | nLc7Cer + UDP-galactose -> H+ + nLc8Cer + UDP | cytosol | 2.4.1.- | B3GNT3 | - Closed in the default model.
MAR00893 | GDP-L-fucose + nLc8Cer -> G00084 + GDP + H+ | cytosol | 2.4.1.152, 2.4.1.65, 2.4.1.- | FUT5 or FUT6 or FUT3 or FUT9 or FUT4 | - Closed in the default model.
MAR00894 | G00084 + GDP-L-fucose -> G00085 + GDP + H+ | cytosol | 2.4.1.152, 2.4.1.65, 2.4.1.- | FUT5 or FUT6 or FUT3 or FUT9 or FUT4 | - Closed in the default model.
MAR00895 | G00085 + GDP-L-fucose -> G00086 + GDP + H+ | cytosol | 2.4.1.152, 2.4.1.65, 2.4.1.- | FUT5 or FUT6 or FUT3 or FUT9 or FUT4 | - Closed in the default model.
MAR00898 | GDP-L-fucose + nLc6Cer -> GDP + H+ + VI2Fuc-nLc6 | cytosol | 2.4.1.69 | FUT1 or FUT2 | -
MAR00899 | GDP-L-fucose + VI2Fuc-nLc6 -> G00081 + GDP + H+ | cytosol | 2.4.1.152, 2.4.1.65, 2.4.1.- | FUT5 or FUT6 or FUT3 or FUT9 or FUT4 | -
MAR00900 | G00081 + GDP-L-fucose -> G00082 + GDP + H+ | cytosol | 2.4.1.152, 2.4.1.65, 2.4.1.- | FUT5 or FUT6 or FUT3 or FUT9 or FUT4 | -
MAR00901 | UDP-galactose + VI2Fuc-nLc6 -> G00083 + H+ + UDP | cytosol | 2.4.1.37 | ABO | - Closed in the default model.
MAR00902 | UDP-N-acetyl-D-galactosamine + VI2Fuc-nLc6 -> G00072 + H+ + UDP | cytosol | 2.4.1.40 | ABO | - Closed in the default model.
MAR00903 | G00072 + UDP-galactose -> G00073 + H+ + UDP | cytosol | 2.4.1.- | - | - Closed in the default model.
MAR00904 | G00073 + GDP-L-fucose -> G00074 + GDP + H+ | cytosol | 2.4.1.69 | FUT1 or FUT2 | - Closed in the default model.
MAR00905 | G00074 + UDP-N-acetyl-D-galactosamine -> H+ + type IIIAb + UDP | cytosol | 2.4.1.40 | ABO | - Closed in the default model.
MAR00906 | nLc6Cer + UDP-N-acetylglucosamine -> G00077 + H+ + UDP | cytosol | 2.4.1.150 | GCNT2 | - Closed in the default model.
MAR00907 | G00077 + UDP-galactose -> H+ + iso-nLc8Cer + UDP | cytosol | 2.4.1.- | - | - Closed in the default model.
MAR00908 | GDP-L-fucose + iso-nLc8Cer -> GDP + H+ + monofucosyllactoisooctaosylceramide | cytosol | 2.4.1.69 | FUT1 or FUT2 | - Closed in the default model.
MAR00909 | GDP-L-fucose + monofucosyllactoisooctaosylceramide -> G00079 + GDP + H+ | cytosol | 2.4.1.69 | FUT1 or FUT2 | - Closed in the default model.
MAR00910 | CMP-N-acetylneuraminate + nLc6Cer -> CMP + H+ + VI3NeuAc-nLc6Cer | cytosol | 2.4.99.10 | ST3GAL6 | - Closed in the default model.
MAR00911 | GDP-L-fucose + nLc6Cer -> GDP + H+ + III3Fuc-nLc6Cer | cytosol | 2.4.1.152, 2.4.1.65, 2.4.1.- | FUT5 or FUT6 or FUT3 or FUT9 or FUT4 | - Closed in the default model.
MAR00873 | G00040 + GDP + H+ -> GDP-L-fucose + type I B glycolipid | cytosol | 2.4.1.65 | FUT5 or FUT6 or FUT3 | - Closed in the default model.
MAR00912 | sphingosine + UDP-galactose -> H+ + psychosine + UDP | cytosol | 2.4.1.23 | - | - Closed in the default model.

Genes: B3GNT5, B3GALT2, B3GALT1, B3GALT5, FUT1, FUT2, GBGT1, ABO, FUT5, FUT6, FUT3, B4GALT1, B4GALT2, B4GALT4, B4GALT3, ST3GAL6, ST8SIA1, FUT9, FUT7, FUT4, B3GNT2, B4GAT1, B3GNT4, B3GNT3, GCNT2

Subsystem: Glycosphingolipid biosynthesis-lacto and neolacto series